Cardiolipin Biosynthesis CL(i-12:0/a-25:0/a-15:0/i-15:0) (SMP0050782, PW051690)

Organism: Homo sapiens
Category: Disease

Description:
Cardiolipin (CL) is an important component of the inner mitochondrial membrane where it constitutes about 20% of the total lipid composition. It is essential for the optimal function of numerous enzymes that are involved in mitochondrial energy metabolism. (Wikipedia) Cardiolipin biosynthesis occurs mainly in the mitochondria, but there also exists an alternative synthesis route for CDP-diacylglycerol that takes place in the endoplasmic reticulum. This second route may supplement this pathway. All membrane-localized enzymes are coloured dark green in the image. First, dihydroxyacetone phosphate (or glycerone phosphate) from glycolysis is used by the cytosolic enzyme glycerol-3-phosphate dehydrogenase [NAD(+)] to synthesize sn-glycerol 3-phosphate. Second, the mitochondrial outer membrane enzyme glycerol-3-phosphate acyltransferase esterifies an acyl-group to the sn-1 position of sn-glycerol 3-phosphate to form 1-acyl-sn-glycerol 3-phosphate (lysophosphatidic acid or LPA). Third, the enzyme 1-acyl-sn-glycerol-3-phosphate acyltransferase converts LPA into phosphatidic acid (PA or 1,2-diacyl-sn-glycerol 3-phosphate) by esterifying an acyl-group to the sn-2 position of the glycerol backbone. PA is then transferred to the inner mitochondrial membrane to continue cardiolipin synthesis. Fourth, magnesium-dependent phosphatidate cytidylyltransferase catalyzes the conversion of PA into CDP-diacylglycerol. Fifth, CDP-diacylglycerol--glycerol-3-phosphate 3-phosphatidyltransferase synthesizes phosphatidylglycerophosphate (PGP). Sixth, phosphatidylglycerophosphatase and protein-tyrosine phosphatase dephosphorylates PGP to form phosphatidylglycerol (PG). Last, cardiolipin synthase catalyzes the synthesis of cardiolipin by transferring a phosphatidyl group from a second CDP-diacylglycerol to PG. It requires a divalent metal cation cofactor. Newly synthesized cardiolipins undergo remodeling, a process carried out by the enzyme tafazzin. A mutated tafazzin gene disrupts this post-synthetic remodeling and causes Barth syndrome (BTHS), an X-linked human disease (PMID: 16973164). BTHS patients seem to lack acyl specificity and consequently, many potential cardiolipin species can exist (PMID: 16226238).

Steps:
1. NADH + Dihydroxyacetone phosphate + Hydrogen Ion => NAD + Glycerol 3-phosphate; catalyst: Glycerol-3-phosphate dehydrogenase [NAD(+)], cytoplasmic (GPD1)
2. Isododecanoyl-CoA + Glycerol 3-phosphate => Coenzyme A + LPA(i-12:0/0:0); catalyst: Glycerol-3-phosphate acyltransferase 1, mitochondrial (GPAM)
3. LPA(i-12:0/0:0) + Anteisopentacosanoyl-CoA => Coenzyme A + PA(i-12:0/a-25:0); catalyst: 1-acyl-sn-glycerol-3-phosphate acyltransferase epsilon (AGPAT5)
4. PA(i-12:0/a-25:0) + Cytidine triphosphate => CDP-DG(i-12:0/a-25:0) + Pyrophosphate; catalyst: Phosphatidate cytidylyltransferase 2 (CDS2); EC 2.7.7.41
5. CDP-DG(i-12:0/a-25:0) + Glycerol 3-phosphate => Cytidine monophosphate + PGP(i-12:0/a-25:0); catalyst: CDP-diacylglycerol--glycerol-3-phosphate 3-phosphatidyltransferase, mitochondrial (PGS1); EC 2.7.8.5
6. Water + PGP(i-12:0/a-25:0) => PG(i-12:0/a-25:0) + Phosphate; catalyst: Phosphatidylglycerophosphatase and protein-tyrosine phosphatase 1 (PTPMT1)
7. PG(i-12:0/a-25:0) + CDP-DG(a-15:0/i-15:0) => CL(i-12:0/a-25:0/a-15:0/i-15:0) + Cytidine monophosphate; catalyst: Cardiolipin synthase (CRLS1)

Linked pathways:
Glycolysis via Dihydroxyacetone phosphate

Proteins:
Phosphatidate cytidylyltransferase 2 (CDS2, O95674); Cardiolipin synthase (CRLS1, Q9UJA2); CDP-diacylglycerol--glycerol-3-phosphate 3-phosphatidyltransferase, mitochondrial (PGS1, Q32NB8); Glycerol-3-phosphate acyltransferase 1, mitochondrial (GPAM, Q9HCL2); Glycerol-3-phosphate dehydrogenase [NAD(+)], cytoplasmic (GPD1, P21695); Phosphatidylglycerophosphatase and protein-tyrosine phosphatase 1 (PTPMT1, Q8WUK0); 1-acyl-sn-glycerol-3-phosphate acyltransferase epsilon (AGPAT5, Q9NUQ2)

Metabolites:
Anteisopentacosanoyl-CoA; CDP-DG(a-15:0/i-15:0); CDP-DG(i-12:0/a-25:0); CL(i-12:0/a-25:0/a-15:0/i-15:0); Coenzyme A; Cytidine monophosphate; Cytidine triphosphate; Dihydroxyacetone phosphate; Glycerol 3-phosphate; Hydrogen Ion; Isododecanoyl-CoA; LPA(i-12:0/0:0); NAD; NADH; PA(i-12:0/a-25:0); PG(i-12:0/a-25:0); PGP(i-12:0/a-25:0); Phosphate; Pyrophosphate; Water

References:
PMID 16678169, PMID 21173190, PMID 22409430, PMID 18238778, PMID 16460752, PMID 24549054, PMID 7772607, PMID 14702039, PMID 17974005